Cardiolipin Biosynthesis CL(15:0/17:0/19:0/25:0) (PW206666)

Organism: Homo sapiens
Category: Metabolic

Description:
Cardiolipin (CL) is an important component of the inner mitochondrial membrane where it constitutes about 20% of the total lipid composition. It is essential for the optimal function of numerous enzymes that are involved in mitochondrial energy metabolism (Wikipedia). Cardiolipin biosynthesis occurs mainly in the mitochondria, but there also exists an alternative synthesis route for CDP-diacylglycerol that takes place in the endoplasmic reticulum. This second route may supplement this pathway. All membrane-localized enzymes are coloured dark green in the image. First, dihydroxyacetone phosphate (or glycerone phosphate) from glycolysis is used by the cytosolic enzyme glycerol-3-phosphate dehydrogenase [NAD(+)] to synthesize sn-glycerol 3-phosphate. Second, the mitochondrial outer membrane enzyme glycerol-3-phosphate acyltransferase esterifies an acyl-group to the sn-1 position of sn-glycerol 3-phosphate to form 1-acyl-sn-glycerol 3-phosphate (lysophosphatidic acid or LPA). Third, the enzyme 1-acyl-sn-glycerol-3-phosphate acyltransferase converts LPA into phosphatidic acid (PA or 1,2-diacyl-sn-glycerol 3-phosphate) by esterifying an acyl-group to the sn-2 position of the glycerol backbone. PA is then transferred to the inner mitochondrial membrane to continue cardiolipin synthesis. Fourth, magnesium-dependent phosphatidate cytidylyltransferase catalyzes the conversion of PA into CDP-diacylglycerol. Fifth, CDP-diacylglycerol--glycerol-3-phosphate 3-phosphatidyltransferase synthesizes phosphatidylglycerophosphate (PGP). Sixth, phosphatidylglycerophosphatase and protein-tyrosine phosphatase dephosphorylates PGP to form phosphatidylglycerol (PG). Last, cardiolipin synthase catalyzes the synthesis of cardiolipin by transferring a phosphatidyl group from a second CDP-diacylglycerol to PG. It requires a divalent metal cation cofactor.

References:
PMID 16678169, PMID 21173190, PMID 22409430, PMID 16460752